Phospholipid Biosynthesis CL(15:0/22:1(9Z)/15:0/22:1(9Z)) (PW755140)

Organism: Escherichia coli
Category: Metabolic

Description
Phospholipids are membrane components in E. coli. The major phospholipids of E. coli are phosphatidylethanolamine, phosphatidylglycerol and cardiolipin. All phospholipids contain sn-glycerol-3-phosphate esterified with fatty acids at the sn-1 and sn-2 positions. The reaction starts from a glycerone phosphate (dihydroxyacetone phosphate) produced in glycolysis. The glycerone phosphate is transformed to a sn-glycerol 3-phosphate (glycerol 3 phosphate) by NADPH driven glycerol-3-phosphate dehydrogenase. Sn-glycerol 3-phosphate is transformed to a 1-acyl-sn-glycerol 3-phosphate(1-oleyl-2-lyso-phosphatidate , 1-palmitoylglycerol 3-phosphate , 1-stearoyl-sn-glycerol 3-phosphate). This can be achieve by a sn-glycerol-3-phosphate 1-0-acyltransferase that interacts either with a long-chain acyl-CoA or with an acyl-[acp]. The 1-acyl-sn-glycerol 3-phosphate is transformed into a 1,2-diacyl-sn-glycerol 3-phosphate through a 1-acylglycerol-3-phosphate O-acyltransferase. This compound is then converted into a CPD-diacylglycerol through a CTP (phosphatidate cytididyltransferase. CPD-diacylglycerol can be transformed either to a L-1-phosphatidylserine or a L-1-phosphatidylglycerol-phosphate through a phosphatidylserine synthase or a phosphatidylglycerophosphate synthase respectively. The L-1-phosphatidylserine transforms into L-1-phosphatidylethanolamine through a phosphatidylserine decarboxylase, o the other hand L-1-phosphatidylglycerol-phosphate gets transformed into a L-1-phosphatidyl-glycerol through a phosphatidylglycerophosphatase. These 2 products combines produce a cardiolipin and a ethanolamine. The L-1 phosphatidyl-glycerol can also interact with cardiolipin synthase resulting in a glycerol and a cardiolipin.

Proteins
Glycerol-3-phosphate dehydrogenase [NAD(P)+] (gpsA, P0A6S7); Glycerol-3-phosphate acyltransferase (plsB, P0A7A7); 1-acyl-sn-glycerol-3-phosphate acyltransferase (plsC, P26647); Phosphatidate cytidylyltransferase (cdsA, P0ABG1); CDP-diacylglycerol--serine O-phosphatidyltransferase (pssA, P23830); Phosphatidylserine decarboxylase proenzyme (psd, P0A8K1); CDP-diacylglycerol--glycerol-3-phosphate 3-phosphatidyltransferase (pgsA, P0ABF8); Phosphatidylglycerophosphatase B (pgpB, P0A924); Phosphatidylglycerophosphatase A (pgpA, P18200); Cardiolipin synthase C (clsC, P75919)

Metabolites
Carbon dioxide; CDP-DG(15:0/22:1(9Z)); Coenzyme A; Cytidine monophosphate; Cytidine triphosphate; DG(15:0/22:1(9Z)/0:0); Dihydroxyacetone phosphate; Ethanolamine; Glycerol 3-phosphate; Hydrogen Ion; L-Serine; LysoPA(15:0/0:0); NADP; NADPH; Pentadecanoyl-CoA; PG(15:0/22:1(9Z)); PGP(15:0/22:1(9Z)); Phosphate; Pyrophosphate; Water

Reactions among these elements
1. Dihydroxyacetone phosphate + Hydrogen Ion + NADPH => NADP + Glycerol 3-phosphate; catalyst: glycerol-3-phosphate dehydrogenase (aerobic) (gpsA)
2. Pentadecanoyl-CoA + Glycerol 3-phosphate => Coenzyme A + LysoPA(15:0/0:0); catalyst: Glycerol-3-phosphate acyltransferase, glycerol-3-phosphate acyltransferase (plsB)

References
PMID 26443744